Butanoate metabolism in Candidatus Kinetoplastibacterium crithidii (ex Angomonas deanei ATCC 30255)
Subsystem of Path2Models BMID000000142455, a genome-scale metabolic model of Candidatus Kinetoplastibacterium crithidii (ex Angomonas deanei ATCC 30255). It holds 3 reactions and 6 genes.
The model assigns no subsystems; reactions are grouped by the KEGG pathway of their KEGG reaction, so a group may be only a fragment of its pathway. Arrows are two-way because the pipeline did not curate directions.

1. pyruvate:pyruvate acetaldehydetransferase (decarboxylating), EC 2.2.1.6, 4.1.3.18
   H(+) + 2 pyruvate ⇌ CO(2) + 2-acetyllactate  (intracellular)
   Genes: CKCE_0101 or CKCE_0102

2. pyruvate:ferredoxin 2-oxidoreductase (CoA-acetylating), EC 1.2.7.-, 1.2.7.1
   H(+) + CO(2) + reduced ferredoxin + acetyl-CoA(4-) ⇌ CoA + oxidized ferredoxin + pyruvate  (intracellular)
   Genes: CKCE_0179 or CKCE_0325 or CKCE_0326 or CKCE_0327

3. Acetyl-CoA:formate C-acetyltransferase, EC 1.97.1.4, 2.3.1.54
   CoA + pyruvate ⇌ acetyl-CoA(4-) + formate  (intracellular)
   Genes: CKCE_0179 or CKCE_0325 or CKCE_0326 or CKCE_0327